# Cardiolipin Biosynthesis CL(13:0/15:0/a-15:0/i-22:0) (SMP0304045)

Organism: Mus musculus
Category: Metabolite Pathway / Metabolic

## Summary
Cardiolipin (CL) is an important component of the inner mitochondrial membrane where it constitutes about 20% of the total lipid composition. It is essential for the optimal function of numerous enzymes that are involved in mitochondrial energy metabolism (Wikipedia). Cardiolipin biosynthesis occurs mainly in the mitochondria, but there also exists an alternative synthesis route for CDP-diacylglycerol that takes place in the endoplasmic reticulum. This second route may supplement this pathway. All membrane-localized enzymes are coloured dark green in the image. First, dihydroxyacetone phosphate (or glycerone phosphate) from glycolysis is used by the cytosolic enzyme glycerol-3-phosphate dehydrogenase [NAD(+)] to synthesize sn-glycerol 3-phosphate. Second, the mitochondrial outer membrane enzyme glycerol-3-phosphate acyltransferase esterifies an acyl-group to the sn-1 position of sn-glycerol 3-phosphate to form 1-acyl-sn-glycerol 3-phosphate (lysophosphatidic acid or LPA). Third, the enzyme 1-acyl-sn-glycerol-3-phosphate acyltransferase converts LPA into phosphatidic acid (PA or 1,2-diacyl-sn-glycerol 3-phosphate) by esterifying an acyl-group to the sn-2 position of the glycerol backbone. PA is then transferred to the inner mitochondrial membrane to continue cardiolipin synthesis. Fourth, magnesium-dependent phosphatidate cytidylyltransferase catalyzes the conversion of PA into CDP-diacylglycerol. Fifth, CDP-diacylglycerol--glycerol-3-phosphate 3-phosphatidyltransferase synthesizes phosphatidylglycerophosphate (PGP). Sixth, phosphatidylglycerophosphatase and protein-tyrosine phosphatase dephosphorylates PGP to form phosphatidylglycerol (PG). Last, cardiolipin synthase catalyzes the synthesis of cardiolipin by transferring a phosphatidyl group from a second CDP-diacylglycerol to PG. It requires a divalent metal cation cofactor.

## References
PMID 3027100, PMID 3755721, PMID 3015943, PMID 1721057, PMID 16682971, PMID 16141072